Inorganic Ion Transport and Metabolism in an organism or community that the file does not name
Subsystem of SRR9274730.asm1 (Gibbons-Lab/2021_microbiome_course_data), a genome-scale metabolic model of an organism or community that the file does not name. It holds 60 reactions and 50 genes.
The model file names no subsystems; reactions are grouped by the subsystem or pathway that their identifiers have in BiGG, VMH, KEGG or MetaCyc, so a group may be only a fragment of its pathway.

reaction | equation | compartment | EC | gene rule | PMID
ASR: Arsenate reductase | Arsenate + 2 Reduced glutathione + 2 H+ => Arsenite + Oxidized glutathione + H2O | cytosol | 1.20.4.1 | k141_21_26 | -
CAt6pp: Calcium / sodium antiporter (1:1) | Calcium [cytosol] + Sodium [periplasm] <=> Calcium [periplasm] + Sodium [cytosol] | several | - | k141_151_127 | -
CLt3_2pp: Chloride transport out via proton antiport (2:1) (periplasm) | 2 Chloride [cytosol] + H+ [periplasm] => 2 Chloride [periplasm] + H+ [cytosol] | several | - | k141_34_28 or k141_91_49 | -
CU2abcpp: Copper (Cu+2) ABC transporter (periplasm) | ATP [cytosol] + Copper [cytosol] + H2O [cytosol] => ADP [cytosol] + Copper [periplasm] + H+ [cytosol] + Phosphate [cytosol] | several | 3.6.3.4 | k141_11_5 or k141_122_14 | -
DHBSZ3FEtonex: 23dhbsz3  Fe III import | 2-3-dihydroxybenzoylserine trimer-Fe-III [extracellular space] + H+ [periplasm] => 2-3-dihydroxybenzoylserine trimer-Fe-III [periplasm] + H+ [cytosol] | several | - | k141_111_14 | -
DHBSZ3FEabcpp: 23dhbsz3 Fe III transport via ABC system periplasm | ATP [cytosol] + 2-3-dihydroxybenzoylserine trimer-Fe-III [periplasm] + H2O [cytosol] => ADP [cytosol] + 2-3-dihydroxybenzoylserine trimer-Fe-III [cytosol] + H+ [cytosol] + Phosphate [cytosol] | several | - | k141_124_11 and k141_124_12 and k141_136_66 | -
FE3DHBZS3R: Fe(III)-(2,3-dihydroxybenzoylserine)3 reductase via NADPH | 2 2-3-dihydroxybenzoylserine trimer-Fe-III + NADPH => 2 2-3-dihydroxybenzoylserine trimer + 2 Fe2+ + 3 H+ + NADP+ | cytosol | - | - | -
DHBZS3H: 23DHBS polymer hydrolase | 2-3-dihydroxybenzoylserine trimer + H2O => 2-3-dihydroxybenzoylserine dimer + 2,3-dihydroxybenzoylserine + H+ | cytosol | - | - | -
DHBZS2H: 23DHBS polymer hydrolase | 2-3-dihydroxybenzoylserine dimer + H2O => 2 2,3-dihydroxybenzoylserine + H+ | cytosol | - | - | -
FE2t3pp: Iron (Fe+2) transport out via proton antiport (periplasm) | Fe2+ [cytosol] + H+ [periplasm] => Fe2+ [periplasm] + H+ [cytosol] | several | - | k141_67_16 | -
FE2abcpp: Iron (II) transport via ABC system (periplasm) | ATP [cytosol] + Fe2+ [periplasm] + H2O [cytosol] => ADP [cytosol] + Fe2+ [cytosol] + H+ [cytosol] + Phosphate [cytosol] | several | - | k141_2_2 | -
FE2t2pp: Iron (II) transport in via proton symport (periplasm) | Fe2+ [periplasm] + H+ [periplasm] => Fe2+ [cytosol] + H+ [cytosol] | several | - | k141_2_74 | -
FE3DCITabcpp: Iron transport from ferric-dicitrate via ABC system (periplasm) | ATP [cytosol] + Fe(III)dicitrate [periplasm] + H2O [cytosol] => ADP [cytosol] + 2 Citrate [cytosol] + Iron (Fe3+) [cytosol] + H+ [cytosol] + Phosphate [cytosol] | several | - | k141_124_11 or (k141_124_11 and k141_124_12 and k141_136_66) | -
FE3abcpp: Iron (III) transport via ABC system (periplasm to cytoplasm) | ATP [cytosol] + Iron (Fe3+) [periplasm] + H2O [cytosol] => ADP [cytosol] + Iron (Fe3+) [cytosol] + H+ [cytosol] + Phosphate [cytosol] | several | 3.6.3.30 | k141_52_15 or (k141_19_53 and k141_52_15) | -
FEENTERabcpp: Fe-enterobactin transport via ABC system (periplasm) | ATP [cytosol] + Fe-enterobactin [periplasm] + H2O [cytosol] => ADP [cytosol] + Fe-enterobactin [cytosol] + H+ [cytosol] + Phosphate [cytosol] | several | 3.6.3.34 | (k141_124_11 and k141_136_66) or (k141_124_11 and k141_124_12 and k141_136_66) | -
FEENTERR1: Fe-enterobactin reduction (Fe(III)-unloading) | FADH2 + 2 Fe-enterobactin => 2 Enterochelin + FAD + 2 Fe2+ + 2 H+ | cytosol | - | - | -
FEENTERtex: Enterochelin transport (secretion periplasm) | Enterochelin [periplasm] + H+ [periplasm] => Enterochelin [extracellular space] + H+ [cytosol] | several | - | - | -
HG2abcpp: Mercury (Hg+2) ABC transporter (periplasm) | ATP [cytosol] + H2O [cytosol] + Mercury charged 2 [cytosol] => ADP [cytosol] + H+ [cytosol] + Mercury charged 2 [periplasm] + Phosphate [cytosol] | several | - | k141_11_5 | -
HG2t3pp: Mercury (Hg+2) transport out via proton antiport (periplasm) | H+ [periplasm] + Mercury charged 2 [cytosol] => H+ [cytosol] + Mercury charged 2 [periplasm] | several | - | k141_67_16 | -
MG2tpp: Magnesium (+2) transport in via diffusion | Magnesium [periplasm] => Magnesium [cytosol] | several | - | k141_2_115 or k141_74_5 | -
MG2uabcpp: Magnesium (Mg+2) ABC transporter (ubtake, periplasm) | ATP [cytosol] + H2O [cytosol] + Magnesium [periplasm] => ADP [cytosol] + H+ [cytosol] + Magnesium [cytosol] + Phosphate [cytosol] | several | 3.6.3.2 | k141_92_1 or (k141_42_3 and k141_74_5) | -
MOBDabcpp: Molybdate transport via ABC system (periplasm) | ATP [cytosol] + H2O [cytosol] + Molybdate [periplasm] => ADP [cytosol] + H+ [cytosol] + Molybdate [cytosol] + Phosphate [cytosol] | several | 3.6.3.29 | k141_19_53 or k141_52_101 or (k141_38_6 and k141_93_15) | -
NAt3_2pp: Sodium proton antiporter (H:NA is 2) (periplasm) | 2 H+ [periplasm] + Sodium [cytosol] => 2 H+ [cytosol] + Sodium [periplasm] | several | - | k141_52_62 | -
NAt3pp: Sodium transport out via proton antiport (cytoplasm to periplasm) | H+ [periplasm] + Sodium [cytosol] => H+ [cytosol] + Sodium [periplasm] | several | - | k141_117_9 or k141_119_25 or k141_23_15 | -
NH4tpp: Ammonia reversible transport (periplasm) | Ammonium [periplasm] <=> Ammonium [cytosol] | several | - | k141_52_166 (can also be spontaneous) | -
O2tpp: O2 transport via diffusion (periplasm) | O2 [periplasm] <=> O2 [cytosol] | several | - | none (spontaneous) | -
PIt2rpp: Phosphate reversible transport via symport (periplasm) | H+ [periplasm] + Phosphate [periplasm] => H+ [cytosol] + Phosphate [cytosol] | several | - | k141_2_110 | -
PItpp: Phosphate export via facillated diffusion (periplasm) | Phosphate [cytosol] => Phosphate [periplasm] | several | - | k141_54_22 | -
PIuabcpp: Phosphate transport via ABC system (uptake, periplasm) | ATP [cytosol] + H2O [cytosol] + Phosphate [periplasm] => ADP [cytosol] + H+ [cytosol] + 2 Phosphate [cytosol] | several | 3.6.3.27 | k141_52_100 and k141_52_101 and k141_52_102 | -
SALCHS4FEabcpp: Salmochelin S4 Fe III transport via ABC system periplasm | ATP [cytosol] + H2O [cytosol] + Salmochelin-S4-Fe-III [periplasm] => ADP [cytosol] + H+ [cytosol] + Phosphate [cytosol] + Salmochelin-S4-Fe-III [cytosol] | several | - | (k141_124_11 and k141_136_66) or (k141_124_11 and k141_124_12 and k141_136_66) | -
SALCHS4FER1: Salmochelin S4 Fe III reduction Fe III unloading | FADH2 + 2 Salmochelin-S4-Fe-III => FAD + 2 Fe2+ + 4 H+ + 2 Salmochelin-S4 | cytosol | - | - | -
SALCHS4tex: Salmochelin S4 transport secretion periplasm | H+ [periplasm] + Salmochelin-S4 [periplasm] => H+ [cytosol] + Salmochelin-S4 [extracellular space] | several | - | - | -
SELTt: Selenite transport via diffusion, cytosol | Selenite [extracellular space] <=> Selenite [cytosol] | several | - | - | -
SELabcpp: Selenatenate transport via ABC system (periplasm) | ATP [cytosol] + H2O [cytosol] + Selenate [periplasm] => ADP [cytosol] + H+ [cytosol] + Phosphate [cytosol] + Selenate [cytosol] | several | - | k141_19_53 or k141_55_28 | -
SELt | Selenate [extracellular space] <=> Selenate [cytosol] | several | - | - | -
SELtpp: Selenate transport via proton symport (periplasm) | 2 H+ [periplasm] + Selenate [periplasm] => 2 H+ [cytosol] + Selenate [cytosol] | several | - | k141_19_53 | -
SLNTabcpp: Selenite ABC transporter (periplasm) | ATP [cytosol] + H2O [cytosol] + Selenite [periplasm] => ADP [cytosol] + H+ [cytosol] + Phosphate [cytosol] + Selenite [cytosol] | several | - | k141_19_53 | -
SLNTtpp: Selenite transport via proton symport (periplasm) | H+ [periplasm] + Selenite [periplasm] => H+ [cytosol] + Selenite [cytosol] | several | - | k141_19_53 | -
SO4t2pp: Sulfate transport in via proton symport (periplasm to cytoplasm) | H+ [periplasm] + Sulfate [periplasm] => H+ [cytosol] + Sulfate [cytosol] | several | - | k141_151_36 | -
SULabcpp: Sulfate transport via ABC system (periplasm) | ATP [cytosol] + H2O [cytosol] + Sulfate [periplasm] => ADP [cytosol] + H+ [cytosol] + Phosphate [cytosol] + Sulfate [cytosol] | several | 3.6.3.25 | k141_148_21 or k141_19_53 or k141_52_101 or k141_55_28 or (k141_38_6 and k141_93_15) | -
TSULabcpp: Thiosulfate transport via ABC system (periplasm) | ATP [cytosol] + H2O [cytosol] + Thiosulfate [periplasm] => ADP [cytosol] + H+ [cytosol] + Phosphate [cytosol] + Thiosulfate [cytosol] | several | 3.6.3.25 | k141_19_53 or k141_55_28 or (k141_38_6 and k141_93_15) | -
CD2abcpp: Cadmium (Cd+2) ABC transporter (periplasm) | ATP [cytosol] + Cadmium [cytosol] + H2O [cytosol] => ADP [cytosol] + Cadmium [periplasm] + H+ [cytosol] + Phosphate [cytosol] | several | 3.6.3.3, 3.6.3.46 | k141_11_5 | -
CD2tpp: Cadmium (+2) transport in via permease (no H+) | Cadmium [periplasm] => Cadmium [cytosol] | several | - | - | -
CD2t3pp: Cadmium (Cd+2) transport out via proton antiport (periplasm) | Cadmium [cytosol] + H+ [periplasm] => Cadmium [periplasm] + H+ [cytosol] | several | - | k141_67_16 | -
COBALT2abcpp: Cobalt (Co+2) ABC transporter (periplasm) | ATP [cytosol] + Co2+ [cytosol] + H2O [cytosol] => ADP [cytosol] + Co2+ [periplasm] + H+ [cytosol] + Phosphate [cytosol] | several | - | k141_11_5 or k141_72_23 | -
COBALT2tpp: Cobalt transport in via permease (no H+) | Co2+ [periplasm] => Co2+ [cytosol] | several | - | k141_2_115 | -
COBALT2t3pp: Cobalt (Co+2) transport out via proton antiport (periplasm) | Co2+ [cytosol] + H+ [periplasm] => Co2+ [periplasm] + H+ [cytosol] | several | - | k141_67_16 | -
Cobalt2abcppI: Cobalt II transport via ABC system periplasm I | ATP [cytosol] + Co2+ [periplasm] + H2O [cytosol] => ADP [cytosol] + Co2+ [cytosol] + H+ [cytosol] + Phosphate [cytosol] | several | - | k141_11_32 or k141_72_23 | -
Kabcpp: Potassium ABC transporter (periplasm) | ATP [cytosol] + H2O [cytosol] + Potassium [periplasm] => ADP [cytosol] + H+ [cytosol] + Potassium [cytosol] + Phosphate [cytosol] | several | 3.6.3.10, 3.6.3.12 | (k141_148_16 and k141_148_17) or (k141_148_15 and k141_148_16 and k141_148_17) or (k141_148_15 and k141_148_16 and k141_148_17 and k141_42_1) | -
Kt3pp: Potassium transport out via proton antiport (periplasm) | H+ [periplasm] + Potassium [cytosol] => H+ [cytosol] + Potassium [periplasm] | several | - | k141_10_4 or k141_119_25 or k141_129_69 or k141_2_73 | -
Kt2pp: Potassium transport in via proton symport (periplasm) | H+ [periplasm] + Potassium [periplasm] => H+ [cytosol] + Potassium [cytosol] | several | - | k141_138_21 or k141_34_14 or k141_87_57 or (k141_138_21 and k141_34_13) | -
MN2t3pp: Manganese (Mn+2) transport out via proton antiport (periplasm) | H+ [periplasm] + Manganese [cytosol] => H+ [cytosol] + Manganese [periplasm] | several | - | k141_67_16 | -
MNabc_1: Manganese Mn2 transport via ABC system periplasm | ATP [cytosol] + H2O [cytosol] + Manganese [periplasm] => ADP [cytosol] + H+ [cytosol] + Manganese [cytosol] + Phosphate [cytosol] | several | 3.6.3.35 | k141_124_11 or k141_151_5 | -
NI2abcpp: Nickle (Ni+2) ABC transporter (periplasm) | ATP [cytosol] + H2O [cytosol] + Nickel [cytosol] => ADP [cytosol] + H+ [cytosol] + Nickel [periplasm] + Phosphate [cytosol] | several | 3.6.3.24 | k141_11_5 | -
NI2tpp: Nickel (+2) transport in via permease (no H+) | Nickel [periplasm] => Nickel [cytosol] | several | - | k141_2_115 | -
NI2t3pp: Nickle (Ni+2) transport out via proton antiport (periplasm) | H+ [periplasm] + Nickel [cytosol] => H+ [cytosol] + Nickel [periplasm] | several | - | k141_67_16 | -
NI2uabcpp: Nickel transport via ABC system (uptake, periplasm) | ATP [cytosol] + H2O [cytosol] + Nickel [periplasm] => ADP [cytosol] + H+ [cytosol] + Nickel [cytosol] + Phosphate [cytosol] | several | 3.6.3.24 | k141_3_15 or k141_72_23 | -
ZN2abcpp: Zinc (Zn+2) ABC transporter, efflux (periplasm) | ATP [cytosol] + H2O [cytosol] + Zinc [cytosol] => ADP [cytosol] + H+ [cytosol] + Phosphate [cytosol] + Zinc [periplasm] | several | 3.6.3.5 | k141_11_5 | -
ZNabcpp: Zinc (Zn+2) transport via ABC system (periplasm) | ATP [cytosol] + H2O [cytosol] + Zinc [periplasm] => ADP [cytosol] + H+ [cytosol] + Phosphate [cytosol] + Zinc [cytosol] | several | 3.6.3.5 | k141_151_5 or k141_74_36 or (k141_151_5 and k141_74_36) | -
ZN2t3pp: Zinc (Zn+2) transport out via proton antiport (periplasm) | H+ [periplasm] + Zinc [cytosol] => H+ [cytosol] + Zinc [periplasm] | several | - | k141_67_16 | -